ModelinRefCondition_mgdg181_c (bgoli/cbmpy-dev): Anaplerotic Reactions
Organism: an organism or community that the file does not name
3 reactions.
The model file names no subsystems; reactions are grouped by the subsystem or pathway that their identifiers have in BiGG, VMH, KEGG or MetaCyc, so a group may be only a fragment of its pathway.

1. phosphoenolpyruvate carboxylase (PPC), EC 4.1.1.31
   CO2 + H2O + Phosphoenolpyruvate -> H+ + Phosphate + Oxaloacetate  (cytosol)

2. inorganic diphosphatase (PPA), EC 3.6.1.1
   H2O + Diphosphate -> H+ + 2 Phosphate  (cytosol)

3. malic enzyme (NAD) (ME1), EC 1.1.1.38, 1.1.1.39
   NADP+ + L-Malate -> CO2 + NADPH + Pyruvate  (cytosol)